One subsystem of SRR9274918.asm1 (Gibbons-Lab/2021_microbiome_course_data), a genome-scale metabolic model of an organism or community that the file does not name: 11 reactions and 1 gene.
The model file names no subsystems; reactions are grouped by the subsystem or pathway that their identifiers have in BiGG, VMH, KEGG or MetaCyc, so a group may be only a fragment of its pathway.

- Betaine aldehyde + H2O + Nicotinamide adenine dinucleotide phosphate -> Glycine betaine + 2 H+ + Nicotinamide adenine dinucleotide phosphate - reduced in the cytosol. Betaine-aldehyde dehydrogenase (EC 1.2.1.8), no gene assigned.
- Creatine cytosol + H2O -> Sarcosine + Urea in the cytosol. Creatinase, no gene assigned.
- O2 + Sarcosine + 5,6,7,8-Tetrahydrofolate -> Glycine + Hydrogen peroxide + 5,10-Methylenetetrahydrofolate in the cytosol. Sarcosine oxidase  tetrahydrofolate dependent, no gene assigned.
- L-Carnitine + Nicotinamide adenine dinucleotide -> 3 dehydrocarnitine + H+ + Nicotinamide adenine dinucleotide - reduced in the cytosol. Carnitine 3 dehydrogenase, no gene assigned.
- 3 dehydrocarnitine + Succinyl-CoA -> 3 dehydrocarnitine coenzyme A + Succinate in the cytosol. 3 oxoacid CoA transferase  Succinyl CoA dehydrocarnitine, no gene assigned.
- Coenzyme A + 3 dehydrocarnitine coenzyme A <-> Acetyl-CoA + Glycine betaine coenzyme A in the cytosol. Glycine betaine CoA C acetyltransferase, no gene assigned.
- Glycine betaine coenzyme A + H2O -> Coenzyme A + Glycine betaine + H+ in the cytosol. Glycine betaine CoA thioesterase, no gene assigned.
- Creatinine + H2O + H+ -> N Methylhydantoin + Ammonium in the cytosol. Creatinine iminohydrolase, encoded by k141_55_9.
- ATP + 2 H2O + N Methylhydantoin -> N Carbamoylsarcosine + ADP + 2 H+ + Phosphate in the cytosol. N methylhydantoinase  ATP hydrolysing, no gene assigned.
- N Carbamoylsarcosine + H2O + 2 H+ -> CO2 + Ammonium + Sarcosine in the cytosol. N carbamoylsarcosine amidohydrolase, no gene assigned.
- Gamma-glutamyl-gamma-butyraldehyde + H2O + Nicotinamide adenine dinucleotide <-> Gamma-glutamyl-gamma aminobutyric acid + 2 H+ + Nicotinamide adenine dinucleotide - reduced in the cytosol. Gamma glutamyl gamma aminobutyric acid dehydrogenase, no gene assigned.

Subsystem: Alternate Carbon and Nitrogen source, Amines and Polyamines Metabolism